Rubrobacter xylanophilus DSM 9941 (ModelSEED/ProjectNotebooks): Inositol phosphate metabolism
Organism: Rubrobacter xylanophilus DSM 9941
5 reactions and 5 genes.
The model file names no subsystems; reactions are grouped by the subsystem or pathway that their identifiers have in BiGG, VMH, KEGG or MetaCyc, so a group may be only a fragment of its pathway.

1. myo-Inositol 1-phosphate phosphahydrolase (rxn00881), EC 3.1.3.25
   Inositol 1-phosphate + H2O → H+ + L-Inositol + Phosphate  (cytosol)
   Genes: peg_1421 or peg_2018

2. myo-Inositol 4-phosphate phosphahydrolase (rxn00882), EC 3.1.3.25
   H2O + Inositol 4-phosphate → H+ + L-Inositol + Phosphate  (cytosol)
   Genes: peg_1421 or peg_2018

3. 2,4,6/3,5-Pentahydroxycyclohexanone hydro-lyase (rxn02007), EC 4.2.1.44
   2-Inosose → DKDI + H2O  (cytosol)
   Genes: peg_2829

4. rxn12147, EC 3.7.1.-, 3.7.1.22
   DKDI + H2O → H+ + 5-Deoxy glucuronic acid  (cytosol)
   Genes: peg_1568

5. rxn12146, EC 5.3.1.-
   5-Deoxy glucuronic acid ⇌ DKH  (cytosol)
   Genes: peg_1567

Genes: peg_1567, peg_1568, peg_1421, peg_2018, peg_2829